Alanine and Aspartate Metabolism in Escherichia coli str. K-12 substr. MG1655
Subsystem of Model Exported from COBRA Toolbox (ankueken/concordant_complexes), a genome-scale metabolic model of Escherichia coli str. K-12 substr. MG1655. It holds 9 reactions and 12 genes.

1. alanine racemase, EC 5.1.1.1
   L-Alanine <-> D-Alanine  (cytoplasm)
   Genes: dadX [b1190] or alr [b4053]

2. D-Amino acid dehydrogenase, EC 1.4.99.1
   D-Alanine + FAD + H2O -> FADH2 + Ammonium + Pyruvate  (cytoplasm)
   Genes: dadA [b1189]

3. L-alanine transaminase, EC 2.6.1.2
   2-Oxoglutarate + L-Alanine <-> L-Glutamate + Pyruvate  (cytoplasm)
   Genes: alaA [b2290] or alaC [b2379]

4. aspartate transaminase, EC 2.6.1.1
   2-Oxoglutarate + L-Aspartate <-> L-Glutamate + Oxaloacetate  (cytoplasm)
   Genes: aspC [b0928]

5. L-asparaginase, EC 3.5.1.1
   L-Asparagine + H2O -> L-Aspartate + Ammonium  (periplasm)
   Genes: ansB [b2957]

6. L-asparaginase, EC 3.5.1.1
   L-Asparagine + H2O -> L-Aspartate + Ammonium  (cytoplasm)
   Genes: ansA [b1767] or iaaA [b0828]

7. asparagine synthase (glutamine-hydrolysing), EC 6.3.5.4
   L-Aspartate + ATP + L-Glutamine + H2O -> AMP + L-Asparagine + L-Glutamate + H+ + Diphosphate  (cytoplasm)
   Genes: asnB [b0674]

8. asparagine synthetase, EC 6.3.1.1
   L-Aspartate + ATP + Ammonium -> AMP + L-Asparagine + H+ + Diphosphate  (cytoplasm)
   Genes: asnA [b3744]

9. L-aspartase, EC 4.3.1.1
   L-Aspartate -> Fumarate + Ammonium  (cytoplasm)
   Genes: aspA [b4139]

Genes: dadX, alr, alaA, alaC, ansA, iaaA, ansB, asnB, asnA, aspA, aspC, dadA